AGORA2 Cutibacterium acnes HL002PA2: Pentose phosphate pathway
Organism: Cutibacterium acnes HL002PA2
22 reactions and 27 genes.

1. arabinose isomerase, EC 5.3.1.3
   D-Arabinose <=> D-ribulose  (cytosol)

2. D-Ribulokinase, EC 2.7.1.47
   ATP + D-ribulose => ADP + H+ + D-ribulose 5-phosphate(2-)  (cytosol)

3. Ribulose 5-Phosphate 3-Epimerase, EC 5.1.3.1
   D-ribulose 5-phosphate(2-) <=> D-xylulose 5-phosphate(2-)  (cytosol)
   Genes: WP_002516775.1 or HMPREF9614_RS03050
   KEGG R01529; MetaNetX MNXR104083

4. D-xylulose-5-phosphate:thiamin diphosphate glycolaldehydetransferase
   H+ + Thiamine diphosphate + D-xylulose 5-phosphate(2-) <=> alpha,beta-Dihydroxyethyl-ThDP + Glyceraldehyde 3-phosphate  (cytosol)
   Genes: WP_002518991.1

5. 2-Deoxy-D-ribose-5-phosphate acetaldehyde-lyase, EC 4.1.2.4
   2-deoxy-D-ribose 5-phosphate(2-) <=> Acetaldehyde + Glyceraldehyde 3-phosphate  (cytosol)
   Genes: HMPREF9614_RS09345 or HMPREF9614_RS03125
   MetaNetX MNXR50871

6. 2-dehydro-3-deoxy-D-gluconate-6-phosphate, EC 4.1.2.14
   2-Dehydro-3-deoxy-D-gluconate 6-phosphate <=> Glyceraldehyde 3-phosphate + Pyruvate  (cytosol)
   Genes: 765116.3.453_1.peg or 765116.3.960_1.peg
   MetaNetX MNXR55318

7. Transaldolase, EC 2.2.1.2
   Glyceraldehyde 3-phosphate + Sedoheptulose 7-phosphate <=> D-Erythrose 4-phosphate + D-Fructose 6-phosphate  (cytosol)
   Genes: 765116.3.1044_41.peg
   KEGG R01827; MetaNetX MNXR104715

8. Sedoheptulose 1,7-bisphosphate D-glyceraldehyde-3-phosphate-lyase, EC 4.1.2.13
   Sedoheptulose 1,7-bisphosphate <=> Dihydroxyacetone phosphate + D-Erythrose 4-phosphate  (cytosol)
   Genes: HMPREF9614_RS09505 or HMPREF9614_RS09445
   MetaNetX MNXR2186

9. Transketolase, EC 2.2.1.1
   D-Erythrose 4-phosphate + D-xylulose 5-phosphate(2-) <=> D-Fructose 6-phosphate + Glyceraldehyde 3-phosphate  (cytosol)
   Genes: 765116.3.540_42.peg
   KEGG R01830; MetaNetX MNXR104869

10. Transketolase, EC 2.2.1.1
   alpha-D-Ribose 5-phosphate + D-xylulose 5-phosphate(2-) <=> Glyceraldehyde 3-phosphate + Sedoheptulose 7-phosphate  (cytosol)
   Genes: 765116.3.540_42.peg
   MetaNetX MNXR104868

11. ATPSedoheptulose 7-phosphate 1-phosphotransferase, EC 2.7.1.11
   ATP + Sedoheptulose 7-phosphate => ADP + H+ + Sedoheptulose 1,7-bisphosphate  (cytosol)
   Genes: WP_002519750.1 or HMPREF9614_RS07945 or WP_011183599.1
   MetaNetX MNXR4174

12. Ribose-5-Phosphate Isomerase, EC 5.3.1.6
   alpha-D-Ribose 5-phosphate <=> D-ribulose 5-phosphate(2-)  (cytosol)
   Genes: 765116.3.284_40.peg
   MetaNetX MNXR104084

13. Deoxyribokinase, EC 2.7.1.15
   ATP + 2-deoxy-D-ribose => 2-deoxy-D-ribose 5-phosphate(2-) + ADP + H+  (cytosol)
   Genes: WP_002516803.1 or WP_002515739.1 or HMPREF9614_RS08315 or HMPREF9614_RS03110
   Rhea 30874; KEGG R02750; MetaNetX MNXR97781

14. beta-D-Glucose-6-phosphateNADP+ 1-oxoreductase, EC 1.1.1.49
   beta-D-glucose 6-phosphate + NADP+ <=> 6-phospho-D-glucono-1,5-lactone + H+ + NADPH  (cytosol)
   Genes: 765116.3.255_46.peg
   MetaNetX MNXR2456

15. 6-Phosphogluconolactonase, EC 3.1.1.31
   6-phospho-D-glucono-1,5-lactone + H2O => 6-Phospho-D-gluconate + H+  (cytosol)
   Genes: 765116.3.257_31.peg
   Rhea 12559; KEGG R02035; MetaNetX MNXR102539

16. Phosphogluconate Dehydrogenase, EC 1.1.1.351, 1.1.1.44
   6-Phospho-D-gluconate + NADP+ => CO2 + NADPH + D-ribulose 5-phosphate(2-)  (cytosol)
   Genes: 765116.3.290_18.peg
   Rhea 10119; KEGG R01528; MetaNetX MNXR100389

17. glucose 6-phosphate dehydrogenase
   D-Glucose 6-phosphate + NADP+ => 6-phospho-D-glucono-1,5-lactone + H+ + NADPH  (cytosol)
   Genes: 765116.3.255_46.peg

18. ATP:Sedoheptulose 1-Phosphotransferase, EC 2.7.1.3
   Sedoheptulose + ATP <=> Sedoheptulose 1-phosphate + ADP + H+  (cytosol)
   Genes: HMPREF9614_RS04615
   KEGG R03819

19. Ribokinase, EC 2.7.1.15
   ATP + D-ribose => ADP + H+ + alpha-D-Ribose 5-phosphate  (cytosol)
   Genes: HMPREF9614_RS03110 or HMPREF9614_RS08315 or WP_002515739.1 or WP_002516803.1
   MetaNetX MNXR103431

20. Phosphoribosylpyrophosphate Synthetase, EC 2.7.6.1
   ATP + alpha-D-Ribose 5-phosphate <=> AMP + H+ + 5-Phospho-alpha-D-ribose 1-diphosphate  (cytosol)
   Genes: WP_002513271.1 or HMPREF9614_RS05830
   MetaNetX MNXR103215

21. L-ribulokinase (L-ribulose), EC 2.7.1.16
   ATP + L-Ribulose => ADP + H+ + L-Ribulose 5-phosphate  (cytosol)
   Genes: HMPREF9614_RS08560 or WP_002525255.1
   MetaNetX MNXR5448

22. Xylulokinase, EC 2.7.1.17
   ATP + D-xylulose => ADP + H+ + D-xylulose 5-phosphate(2-)  (cytosol)
   KEGG R01639; MetaNetX MNXR105255